One subsystem of EMBL GEMs Oribacterium sinus F0268, a genome-scale metabolic model of Oribacterium sinus F0268: 8 reactions and 7 genes.
The model file names no subsystems; reactions are grouped by the subsystem or pathway that their identifiers have in BiGG, VMH, KEGG or MetaCyc, so a group may be only a fragment of its pathway.

reaction | equation | compartment | EC | gene rule | PMID
Alanyl aminopeptidase (cys-gly) | Cys-Gly + H2O -> L-Cysteine + Glycine | cytosol | 3.4.13.18 | WP_007156531.1 | -
Cysteine synthase  Thiosulfate | O-Acetyl-L-serine + Reduced thioredoxin + Thiosulfate <-> Acetate + L-Cysteine + H+ + Sulfite + Oxidized thioredoxin | cytosol | 2.5.1.47, 2.5.1.49, 4.2.99.8 | - | -
Cysteine Desulfhydrase | L-Cysteine + H2O -> Hydrogen sulfide + Ammonium + Pyruvate | cytosol | 4.4.1.8 | WP_040648888.1 or WP_040649268.1 | -
Cysteine synthase | O-Acetyl-L-serine + Hydrogen sulfide -> Acetate + L-Cysteine + H+ | cytosol | 2.5.1.65 | WP_007156533.1 or WP_007157900.1 | -
Cysteine desulfurase | L-Cysteine -> L-Alanine + Sulfur | cytosol | - | WP_007156531.1 | -
Sulfate adenyltransferase | ATP + GTP + H2O + Sulfate -> Adenosine 5'-phosphosulfate + GDP + Phosphate + Diphosphate | cytosol | 2.7.7.4 | tuf [WP_007157961_1] | -
Serine O-acetyltransferase | Acetyl-CoA + L-Serine <-> O-Acetyl-L-serine + CoA | cytosol | 2.3.1.30 | - | -
O-acetyl-L-serine sulfhydrylase | O-Acetyl-L-serine + Thiosulfate -> Acetate + S-Sulfo-L-cysteine | cytosol | 2.5.1.47 | HNQ46_RS03090 [WP_007156878_1] or WP_040649268.1 | -

Subsystem: Cysteine Metabolism